Histidine Metabolism in an organism or community that the file does not name
Subsystem of FP (Clem-Jos/pairwise_tool_comp), a genome-scale metabolic model of an organism or community that the file does not name. It holds 9 reactions and 10 genes.

1. ATP phosphoribosyltransferase, EC 2.4.2.17
   ATP(4-) + 5-Phospho-alpha-D-ribose 1-diphosphate => Diphosphate + 1-(5-Phosphoribosyl)-ATP  (cytoplasm)
   Genes: COBRAProtein128 [FAEPRAA2165_00489]

2. phosphoribosyl-ATP pyrophosphatase, EC 3.6.1.31
   H2O + 1-(5-Phosphoribosyl)-ATP => H+ + Diphosphate + 1-(5-Phosphoribosyl)-AMP  (cytoplasm)
   Genes: COBRAProtein508 [FAEPRAA2165_00481]

3. phosphoribosyl-AMP cyclohydrolase, EC 3.5.4.19
   H2O + 1-(5-Phosphoribosyl)-AMP => 1-(5-Phosphoribosyl)-5-[(5-phosphoribosylamino)methylideneamino]imidazole-4-carboxamide  (cytoplasm)
   Genes: COBRAProtein508 [FAEPRAA2165_00481]

4. 1-(5-phosphoribosyl)-5-[(5-phosphoribosylamino)methylideneamino)imidazole-4-carboxamide isomerase, EC 5.3.1.16
   1-(5-Phosphoribosyl)-5-[(5-phosphoribosylamino)methylideneamino]imidazole-4-carboxamide <=> 5-[(5-phospho-1-deoxyribulos-1-ylamino)methylideneamino]-1-(5-phosphoribosyl)imidazole-4-carboxamide  (cytoplasm)
   Genes: COBRAProtein512 [FAEPRAA2165_00483]

5. Imidazole-glycerol-3-phosphate synthase, EC 2.4.2.-
   L-Glutamine + 5-[(5-phospho-1-deoxyribulos-1-ylamino)methylideneamino]-1-(5-phosphoribosyl)imidazole-4-carboxamide => H+ + L-Glutamate + 5-Amino-1-(5-Phospho-D-ribosyl)imidazole-4-carboxamide + D-erythro-1-(Imidazol-4-yl)glycerol 3-phosphate  (cytoplasm)
   Genes: COBRAProtein350 [FAEPRAA2165_00482] and COBRAProtein351 [FAEPRAA2165_00484]

6. imidazoleglycerol-phosphate dehydratase, EC 4.2.1.19
   D-erythro-1-(Imidazol-4-yl)glycerol 3-phosphate => H2O + 3-(Imidazol-4-yl)-2-oxopropyl phosphate  (cytoplasm)
   Genes: COBRAProtein352 [FAEPRAA2165_00485]

7. Histidinol-phosphate aminotransferase (EC 2.6.1.9)
   2-Oxoglutarate + L-Histidinol phosphate <=> L-Glutamate + 3-(Imidazol-4-yl)-2-oxopropyl phosphate  (cytoplasm)
   Genes: COBRAProtein343 [FAEPRAA2165_00486]

8. histidinol-phosphatase, EC 3.1.3.15
   H2O + L-Histidinol phosphate => phosphate + L-Histidinol  (cytoplasm)
   Genes: COBRAProtein335 [FAEPRAA2165_00480]

9. histidinol dehydrogenase, EC 1.1.1.23
   H2O + 2 NAD+ + L-Histidinol => 3 H+ + 2 NADH + L-Histidine  (cytoplasm)
   Genes: COBRAProtein333 [FAEPRAA2165_00487] and COBRAProtein334 [FAEPRAA2165_00488]